One subsystem of Phenylobacterium-zucineum (paromita98/RECONSTRUCTION-OF-GENOME-SCALE-METABOLIC-MODEL), a genome-scale metabolic model of Phenylobacterium zucineum: 6 reactions and 1 gene.

reaction | equation | compartment | EC | gene rule | PMID
L-Tryptophan decarboxy-lyase | H+ + L-Tryptophan => CO2 + Tryptamine | cytosol | 4.1.1.28, 4.1.1.26, 4.1.1.27 | - | -
L-phenylalanine carboxy-lyase (phenylethylamine-forming) | H+ + L-Phenylalanine => CO2 + Phenethylamine | cytosol | 4.1.1.28, 4.1.1.26, 4.1.1.27 | - | -
L-tyrosine carboxy-lyase (tyramine-forming) | H+ + L-Tyrosine => CO2 + Tyramine | cytosol | 4.1.1.28, 4.1.1.25 | NC_011144_1_765950_764532 | -
3,4-Dihydroxy-L-phenylalanine carboxy-lyase | H+ + L-Dopa => CO2 + Dopamine | cytosol | 4.1.1.28, 4.1.1.25 | NC_011144_1_765950_764532 | -
5-Hydroxy-L-tryptophan decarboxy-lyase | H+ + 5-Hydroxy-L-tryptophan => CO2 + Serotonin | cytosol | 4.1.1.28, 4.1.1.26, 4.1.1.27 | - | -
5-Hydroxykynurenamine decarboxy-lyase | H+ + 5-Hydroxykynurenine => CO2 + 5-Hydroxykynurenamine | cytosol | 4.1.1.28, 4.1.1.26, 4.1.1.27 | - | -

Subsystem: serotonin and melatonin biosynthesis